Lactobacillus crispatus strain UMNLC20 (Tjmoutinho/Lactobacillus): Naphthalene degradation
Organism: Lactobacillus crispatus
7 reactions and 2 genes.
The model file names no subsystems; reactions are grouped by the subsystem or pathway that their identifiers have in BiGG, VMH, KEGG or MetaCyc, so a group may be only a fragment of its pathway.

1. rxn04723, EC 1.2.1.-
   H2O + NAD + 3-Methylsalicylaldehyde <-> NADH + 2 H+ + 3-Methylsalicylate  (cytosol)
   Genes: 47770__SBML_DOTTSBML_DOT__peg_._355

2. (2-naphthyl)methanol:NAD+ oxidoreductase, EC 1.1.1.1
   NAD + (2-Naphthyl)methanol <-> NADH + H+ + 2-Naphthaldehyde  (cytosol)
   Genes: 47770__SBML_DOTTSBML_DOT__peg_._1858

3. rxn04737, EC 1.2.1.-
   H2O + NAD + 2-Naphthaldehyde <-> NADH + 2 H+ + 2-Naphthoic acid  (cytosol)
   Genes: 47770__SBML_DOTTSBML_DOT__peg_._355

4. salicylaldehyde:NAD+ oxidoreductase, EC 1.2.1.-, 1.2.1.65
   H2O + NAD + Salicylaldehyde <-> NADH + 2 H+ + SALC  (cytosol)
   Genes: 47770__SBML_DOTTSBML_DOT__peg_._355

5. 1-hydroxymethylnaphthalene:NAD+ oxidoreductase, EC 1.1.1.1
   NAD + 1-Naphthalenemethanol <-> NADH + H+ + 1-Naphthaldehyde  (cytosol)
   Genes: 47770__SBML_DOTTSBML_DOT__peg_._1858

6. rxn04727, EC 1.2.1.-
   H2O + NAD + 1-Naphthaldehyde <-> NADH + 2 H+ + 1-Naphthoic acid  (cytosol)
   Genes: 47770__SBML_DOTTSBML_DOT__peg_._355

7. rxn04744, EC 1.2.1.-
   H2O + NAD + 4-Hydroxymethylsalicylaldehyde <-> NADH + 2 H+ + 4-Hydroxymethylsalicylate  (cytosol)
   Genes: 47770__SBML_DOTTSBML_DOT__peg_._355